One subsystem of matlab (sysbiolux/ISB705MetabolicNetworkModeling), a genome-scale metabolic model of Homo sapiens: 8 reactions and 3 genes.

1. Itaconate- Coenzyme A Ligase (GDP-Forming), Mitochondrial, EC 6.2.1.4
   CoA + GTP + Itaconic Acid <-> Orthophosphate + GDP + Itaconyl Coenzyme A  (mitochondrion)
   Genes: SUCLG1 and SUCLG2
   Evidence: PMID 13783048

2. Mesaconate- Coenzyme A Ligase (GDP-Forming), EC 6.2.1.4
   CoA + GTP + Mesaconate <-> Orthophosphate + GDP + Mesaconyl Coenzyme A  (mitochondrion)
   Genes: SUCLG1 and SUCLG2
   Evidence: PMID 13783048

3. Mesaconyl Coenzyme A Pyruvate-Lyase, EC 4.1.3.25
   H2O + Mesaconyl Coenzyme A -> Pyruvate + Acetyl Coenzyme A  (mitochondrion)
   Evidence: PMID 13783048
   Note: also EC 4.1.3.22 NCD

4. Methylglutaconase, Mitochondrial
   (3S)-Citramalyl Coenzyme A <-> H2O + Mesaconyl Coenzyme A  (mitochondrion)
   Evidence: PMID 13783048

5. L-Citramalyl Coenzyme A Hydro-Lyase, Mitochondrial, EC 4.2.1.56
   H2O + Itaconyl Coenzyme A <-> (3S)-Citramalyl Coenzyme A  (mitochondrion)
   Evidence: PMID 13502348, 13783048

6. L-Citramalyl Coenzyme A Pyruvate-Lyase, EC 4.1.3.25
   (3S)-Citramalyl Coenzyme A -> Pyruvate + Acetyl Coenzyme A  (mitochondrion)
   Evidence: PMID 13783048
   Note: also EC 4.1.3.22 NCD

7. Itaconate- Coenzyme A Ligase (ADP-Forming), Mitochondrial, EC 6.2.1.5
   CoA + ATP + Itaconic Acid -> ADP + Orthophosphate + Itaconyl Coenzyme A  (mitochondrion)
   Genes: SUCLG1 and SUCLA2
   Evidence: PMID 13783048

8. Mesaconate- Coenzyme A Ligase (ADP-Forming), Mitochondrial, EC 6.2.1.5
   CoA + ATP + Mesaconate -> ADP + Orthophosphate + Mesaconyl Coenzyme A  (mitochondrion)
   Genes: SUCLG1 and SUCLA2
   Evidence: PMID 13783048

Subsystem: C5-branched dibasic acid metabolism